Cardiolipin Biosynthesis CL(14:0/18:2(9Z,12Z)/22:6(4Z,7Z,10Z,13Z,16Z,19Z)/20:2(11Z,14Z)) (SMP0201276)

Organism: Homo sapiens
Category: Metabolic

Description:
Cardiolipin (CL) is an important component of the inner mitochondrial membrane where it constitutes about 20% of the total lipid composition. It is essential for the optimal function of numerous enzymes that are involved in mitochondrial energy metabolism (Wikipedia). Cardiolipin biosynthesis occurs mainly in the mitochondria, but there also exists an alternative synthesis route for CDP-diacylglycerol that takes place in the endoplasmic reticulum. This second route may supplement this pathway. All membrane-localized enzymes are coloured dark green in the image. First, dihydroxyacetone phosphate (or glycerone phosphate) from glycolysis is used by the cytosolic enzyme glycerol-3-phosphate dehydrogenase [NAD(+)] to synthesize sn-glycerol 3-phosphate. Second, the mitochondrial outer membrane enzyme glycerol-3-phosphate acyltransferase esterifies an acyl-group to the sn-1 position of sn-glycerol 3-phosphate to form 1-acyl-sn-glycerol 3-phosphate (lysophosphatidic acid or LPA). Third, the enzyme 1-acyl-sn-glycerol-3-phosphate acyltransferase converts LPA into phosphatidic acid (PA or 1,2-diacyl-sn-glycerol 3-phosphate) by esterifying an acyl-group to the sn-2 position of the glycerol backbone. PA is then transferred to the inner mitochondrial membrane to continue cardiolipin synthesis. Fourth, magnesium-dependent phosphatidate cytidylyltransferase catalyzes the conversion of PA into CDP-diacylglycerol. Fifth, CDP-diacylglycerol--glycerol-3-phosphate 3-phosphatidyltransferase synthesizes phosphatidylglycerophosphate (PGP). Sixth, phosphatidylglycerophosphatase and protein-tyrosine phosphatase dephosphorylates PGP to form phosphatidylglycerol (PG). Last, cardiolipin synthase catalyzes the synthesis of cardiolipin by transferring a phosphatidyl group from a second CDP-diacylglycerol to PG. It requires a divalent metal cation cofactor.

References:
PMID 16678169, PMID 21173190, PMID 22409430, PMID 18238778, PMID 16460752, PMID 24549054, PMID 7772607, PMID 14702039, PMID 17974005